RAW264_7_finalmodel (mabouelkheirdepauw/modelwithlactateandacetate), a genome-scale metabolic model of Mus musculus: subsystems with one or two reactions

- (R)-3-Hydroxybutanoate + NAD+ ⇌ Acetoacetate + H+ + NADH in the mitochondrion. 3-Hydroxybutanoate:NAD+ oxidoreductase, mitochondria (EC 1.1.1.30), encoded by (Bdh1) or (Bdh1) or (Bdh1).
Subsystem: Butanoate Metabolism

- 5 H+ + 3 NADPH + 3 O2 + Protoheme → Biliverdin + Carbon monoxide + Fe2+ + 3 H2O + 3 NADP+ in the cytoplasm. Heme oxygenase 1 (EC 1.14.99.3), encoded by (Hmox1) or (Hmox2).
- Biliverdin + H+ + NADPH → Bilirubin + NADP+ in the cytoplasm. Nad(p)h biliverdin reductase (EC 1.3.1.24), encoded by (Blvrb) or (Blvra).
Subsystem: Heme Degradation

- D-Glucose [cytoplasm] ⇌ D-Glucose [Golgi]. Glucose transport, Golgi apparatus, encoded by Slc2a1.
Subsystem: Golgi Apparatus

- Estrone + H+ + NADPH ⇌ Estradiol + NADP+ in the cytoplasm. Testicular 17-beta-hydroxysteroid dehydrogenase (EC 1.1.1.51, 1.1.1.62), encoded by (Hsd17b1) or (Hsd17b8).
- Estrone + H+ + NADPH → Estradiol + NADP+ in the endoplasmic_reticulum. Testicular 17-beta-hydroxysteroid dehydrogenase (EC 1.1.1.51, 1.1.1.62), encoded by Hsd17b7.
Subsystem: Steroid Metabolism

- 2-Oxoglutarate + L-Phenylalanine ⇌ L-Glutamate + Phenylpyruvate in the cytoplasm. Phenylalanine transaminase (EC 2.6.1.1, 2.6.1.5, 2.6.1.57), encoded by Got1.
Subsystem: Phenylalanine metabolism

- O2 + L-Phenylalanine + Tetrahydrobiopterin → Tetrahydrobiopterin-4a-carbinolamine + L-Tyrosine in the cytoplasm. L-Phenylalanine,tetrahydrobiopterin:oxygen oxidoreductase (4-hydroxylating), encoded by Pah.
Subsystem: Tyr

- O2 + L-Phenylalanine + Tetrahydrobiopterin → Tetrahydrobiopterin-4a-carbinolamine + L-Tyrosine in the cytoplasm. L-Phenylalanine,tetrahydrobiopterin:oxygen oxidoreductase (4-hydroxylating), encoded by Pah.
Subsystem: Phe

- O2 + L-Phenylalanine + Tetrahydrobiopterin → Tetrahydrobiopterin-4a-carbinolamine + L-Tyrosine in the cytoplasm. L-Phenylalanine,tetrahydrobiopterin:oxygen oxidoreductase (4-hydroxylating), encoded by Pah.
Subsystem: Trp Biosynthesis

- 7-Dehydrocholesterol ⇌ Previtamin D3 in the cytoplasm. Previtamin D3 formation, no gene assigned.
- Previtamin D3 ⇌ Vitamin D3 in the cytoplasm. Vitamin D3 formation, no gene assigned.
Subsystem: Vitamin D

- ATP + Thiamin → AMP + H+ + Thiamine diphosphate in the cytoplasm. Thiamine diphosphokinase (EC 2.7.6.2), encoded by Tpk1.
- ATP + Thiamine diphosphate → ADP + Thiamin triphosphate in the cytoplasm. Thiamine diphosphate kinase (EC 2.7.4.15, 2.7.6.2), no gene assigned.
Subsystem: Thiamine Metabolism